A KEGG organism pathway
Organism: Candidatus Blochmanniella camponoti (Prokaryotes > Bacteria > Enterobacteria > Blochmanniella)
Genes are placed on KEGG's reference pathway by orthology. The organism may not use every step.

## Reaction sequence 1 (genes listed for only part of it)
1. Acetyl-[acyl-carrier protein] + Malonyl-[acyl-carrier protein] => Acetoacetyl-[acp]. Acetyl-[acyl-carrier protein] + Malonyl-[acyl-carrier protein] <=> Acetoacetyl-[acp] + CO2 + Acyl-carrier protein (R04355, EC 2.3.1.41). Catalysed by 3-oxoacyl-[acyl-carrier-protein] synthase I: fabB (M9394_00845).
2. Acetoacetyl-[acp] => (3R)-3-Hydroxybutanoyl-[acyl-carrier protein]. (3R)-3-Hydroxybutanoyl-[acyl-carrier protein] + NADP+ <=> Acetoacetyl-[acp] + NADPH + H+ (R04533, EC 1.1.1.100). Catalysed by 3-oxoacyl-[acyl-carrier protein] reductase: fabG (M9394_00350).
3. (3R)-3-Hydroxybutanoyl-[acyl-carrier protein] => But-2-enoyl-[acyl-carrier protein]. (3R)-3-Hydroxybutanoyl-[acyl-carrier protein] <=> But-2-enoyl-[acyl-carrier protein] + H2O (R04428, EC 4.2.1.59). Catalysed by 3-hydroxyacyl-[acyl-carrier protein] dehydratase / trans-2-decenoyl-[acyl-carrier protein] isomerase: fabA (M9394_00435); 3-hydroxyacyl-[acyl-carrier-protein] dehydratase: fabZ (M9394_03030).
4. But-2-enoyl-[acyl-carrier protein] => Butyryl-[acp]. Reaction R04429 or R04430. No gene is listed for this step.
5. Butyryl-[acp] + Malonyl-[acyl-carrier protein] => 3-Oxohexanoyl-[acp]. Butyryl-[acp] + Malonyl-[acyl-carrier protein] <=> 3-Oxohexanoyl-[acp] + CO2 + Acyl-carrier protein (R04952, EC 2.3.1.41). Catalysed by 3-oxoacyl-[acyl-carrier-protein] synthase I: fabB.
6. 3-Oxohexanoyl-[acp] => (3R)-3-Hydroxyhexanoyl-[acyl-carrier protein]. (3R)-3-Hydroxyhexanoyl-[acyl-carrier protein] + NADP+ <=> 3-Oxohexanoyl-[acp] + NADPH + H+ (R04953, EC 1.1.1.100). Catalysed by 3-oxoacyl-[acyl-carrier protein] reductase: fabG.
7. (3R)-3-Hydroxyhexanoyl-[acyl-carrier protein] => trans-Hex-2-enoyl-[acp]. (3R)-3-Hydroxyhexanoyl-[acyl-carrier protein] <=> trans-Hex-2-enoyl-[acp] + H2O (R04954, EC 4.2.1.59). Catalysed by 3-hydroxyacyl-[acyl-carrier protein] dehydratase / trans-2-decenoyl-[acyl-carrier protein] isomerase: fabA; 3-hydroxyacyl-[acyl-carrier-protein] dehydratase: fabZ.
8. trans-Hex-2-enoyl-[acp] => Hexanoyl-[acp]. Reaction R04955 or R04956. No gene is listed for this step.
9. Hexanoyl-[acp] + Malonyl-[acyl-carrier protein] => 3-Oxooctanoyl-[acp]. Hexanoyl-[acp] + Malonyl-[acyl-carrier protein] <=> 3-Oxooctanoyl-[acp] + CO2 + Acyl-carrier protein (R04957, EC 2.3.1.41). Catalysed by 3-oxoacyl-[acyl-carrier-protein] synthase I: fabB.
10. 3-Oxooctanoyl-[acp] => (3R)-3-Hydroxyoctanoyl-[acyl-carrier protein]. (3R)-3-Hydroxyoctanoyl-[acyl-carrier protein] + NADP+ <=> 3-Oxooctanoyl-[acp] + NADPH + H+ (R04536, EC 1.1.1.100). Catalysed by 3-oxoacyl-[acyl-carrier protein] reductase: fabG.
11. (3R)-3-Hydroxyoctanoyl-[acyl-carrier protein] => trans-Oct-2-enoyl-[acp]. (3R)-3-Hydroxyoctanoyl-[acyl-carrier protein] <=> trans-Oct-2-enoyl-[acp] + H2O (R04537, EC 4.2.1.59). Catalysed by 3-hydroxyacyl-[acyl-carrier protein] dehydratase / trans-2-decenoyl-[acyl-carrier protein] isomerase: fabA; 3-hydroxyacyl-[acyl-carrier-protein] dehydratase: fabZ.
12. trans-Oct-2-enoyl-[acp] => Octanoyl-[acp]. Reaction R04958 or R04959. No gene is listed for this step.
13. Octanoyl-[acp] + Malonyl-[acyl-carrier protein] => 3-Oxodecanoyl-[acp]. Octanoyl-[acp] + Malonyl-[acyl-carrier protein] <=> 3-Oxodecanoyl-[acp] + CO2 + Acyl-carrier protein (R04960, EC 2.3.1.41). Catalysed by 3-oxoacyl-[acyl-carrier-protein] synthase I: fabB.
14. 3-Oxodecanoyl-[acp] => (3R)-3-Hydroxydecanoyl-[acyl-carrier protein]. (3R)-3-Hydroxydecanoyl-[acyl-carrier protein] + NADP+ <=> 3-Oxodecanoyl-[acp] + NADPH (R04534, EC 1.1.1.100). Catalysed by 3-oxoacyl-[acyl-carrier protein] reductase: fabG.
15. (3R)-3-Hydroxydecanoyl-[acyl-carrier protein] => trans-Dec-2-enoyl-[acp]. (3R)-3-Hydroxydecanoyl-[acyl-carrier protein] <=> trans-Dec-2-enoyl-[acp] + H2O (R04535, EC 4.2.1.59). Catalysed by 3-hydroxyacyl-[acyl-carrier protein] dehydratase / trans-2-decenoyl-[acyl-carrier protein] isomerase: fabA; 3-hydroxyacyl-[acyl-carrier-protein] dehydratase: fabZ.
16. trans-Dec-2-enoyl-[acp] => Decanoyl-[acp]. Reaction R04961 or R04962. No gene is listed for this step.
17. Decanoyl-[acp] + Malonyl-[acyl-carrier protein] => 3-Oxododecanoyl-[acp]. Decanoyl-[acp] + Malonyl-[acyl-carrier protein] <=> 3-Oxododecanoyl-[acp] + CO2 + Acyl-carrier protein (R04963, EC 2.3.1.41). Catalysed by 3-oxoacyl-[acyl-carrier-protein] synthase I: fabB.
18. 3-Oxododecanoyl-[acp] => (3R)-3-Hydroxydodecanoyl-[acyl-carrier protein]. (3R)-3-Hydroxydodecanoyl-[acyl-carrier protein] + NADP+ <=> 3-Oxododecanoyl-[acp] + NADPH + H+ (R04964, EC 1.1.1.100). Catalysed by 3-oxoacyl-[acyl-carrier protein] reductase: fabG.
19. (3R)-3-Hydroxydodecanoyl-[acyl-carrier protein] => trans-Dodec-2-enoyl-[acp]. (3R)-3-Hydroxydodecanoyl-[acyl-carrier protein] <=> trans-Dodec-2-enoyl-[acp] + H2O (R04965, EC 4.2.1.59). Catalysed by 3-hydroxyacyl-[acyl-carrier protein] dehydratase / trans-2-decenoyl-[acyl-carrier protein] isomerase: fabA; 3-hydroxyacyl-[acyl-carrier-protein] dehydratase: fabZ.
20. trans-Dodec-2-enoyl-[acp] => Dodecanoyl-[acyl-carrier protein]. Reaction R04724 or R04725. No gene is listed for this step.
21. Dodecanoyl-[acyl-carrier protein] + Malonyl-[acyl-carrier protein] => 3-Oxotetradecanoyl-[acp]. Dodecanoyl-[acyl-carrier protein] + Malonyl-[acyl-carrier protein] <=> 3-Oxotetradecanoyl-[acp] + CO2 + Acyl-carrier protein (R04726, EC 2.3.1.41). Catalysed by 3-oxoacyl-[acyl-carrier-protein] synthase I: fabB.
22. 3-Oxotetradecanoyl-[acp] => (3R)-3-Hydroxytetradecanoyl-[acyl-carrier protein]. (3R)-3-Hydroxytetradecanoyl-[acyl-carrier protein] + NADP+ <=> 3-Oxotetradecanoyl-[acp] + NADPH + H+ (R04566, EC 1.1.1.100). Catalysed by 3-oxoacyl-[acyl-carrier protein] reductase: fabG.
23. (3R)-3-Hydroxytetradecanoyl-[acyl-carrier protein] => trans-Tetradec-2-enoyl-[acp]. (3R)-3-Hydroxytetradecanoyl-[acyl-carrier protein] <=> trans-Tetradec-2-enoyl-[acp] + H2O (R04568, EC 4.2.1.59). Catalysed by 3-hydroxyacyl-[acyl-carrier protein] dehydratase / trans-2-decenoyl-[acyl-carrier protein] isomerase: fabA; 3-hydroxyacyl-[acyl-carrier-protein] dehydratase: fabZ.
24. trans-Tetradec-2-enoyl-[acp] => Tetradecanoyl-[acp]. Reaction R04966 or R04967. No gene is listed for this step.
25. Tetradecanoyl-[acp] + Malonyl-[acyl-carrier protein] => 3-Oxohexadecanoyl-[acp]. Tetradecanoyl-[acp] + Malonyl-[acyl-carrier protein] <=> 3-Oxohexadecanoyl-[acp] + CO2 + Acyl-carrier protein (R04968, EC 2.3.1.41). Catalysed by 3-oxoacyl-[acyl-carrier-protein] synthase I: fabB.
26. 3-Oxohexadecanoyl-[acp] => (3R)-3-Hydroxypalmitoyl-[acyl-carrier protein]. (3R)-3-Hydroxypalmitoyl-[acyl-carrier protein] + NADP+ <=> 3-Oxohexadecanoyl-[acp] + NADPH + H+ (R04543, EC 1.1.1.100). Catalysed by 3-oxoacyl-[acyl-carrier protein] reductase: fabG.
27. (3R)-3-Hydroxypalmitoyl-[acyl-carrier protein] => trans-Hexadec-2-enoyl-[acp]. (3R)-3-Hydroxypalmitoyl-[acyl-carrier protein] <=> trans-Hexadec-2-enoyl-[acp] + H2O (R04544, EC 4.2.1.59). Catalysed by 3-hydroxyacyl-[acyl-carrier protein] dehydratase / trans-2-decenoyl-[acyl-carrier protein] isomerase: fabA; 3-hydroxyacyl-[acyl-carrier-protein] dehydratase: fabZ.
28. trans-Hexadec-2-enoyl-[acp] => Hexadecanoyl-[acp]. Reaction R04969 or R04970. No gene is listed for this step.

## Reaction sequence 2 (genes listed for only part of it)
1. Acetyl-CoA => Malonyl-CoA. ATP + Acetyl-CoA + HCO3- <=> ADP + Orthophosphate + Malonyl-CoA (R00742, EC 6.4.1.2). Catalysed by acetyl-CoA carboxylase, biotin carboxylase subunit: accC (M9394_03075); acetyl-CoA carboxylase carboxyl transferase subunit alpha: accA (M9394_03055); acetyl-CoA carboxylase carboxyl transferase subunit beta: accD (M9394_00830); acetyl-CoA carboxylase biotin carboxyl carrier protein: accB (M9394_03080).
2. Malonyl-CoA => Malonyl-[acyl-carrier protein]. Malonyl-CoA + Acyl-carrier protein <=> CoA + Malonyl-[acyl-carrier protein] (R01626, EC 2.3.1.39). Catalysed by [acyl-carrier-protein] S-malonyltransferase: fabD (M9394_00355).
3. From the substrate of step 1: Acetyl-CoA => Acetyl-[acyl-carrier protein]. Reaction R01624. No gene is listed for this step.
4. Acetyl-[acyl-carrier protein] + Malonyl-[acyl-carrier protein] => Acetoacetyl-[acp]. Reaction R04355 (fabB), as in step 1 of reaction sequence 1.
Alternative to steps 3-4: Acetyl-CoA + Malonyl-[acyl-carrier protein] => Acetoacetyl-[acp]. Acetyl-CoA + Malonyl-[acyl-carrier protein] <=> Acetoacetyl-[acp] + CoA + CO2 (R10707, EC 2.3.1.180). Catalysed by 3-oxoacyl-[acyl-carrier-protein] synthase III: M9394_00360.

## Further reactions
Hexadecanoyl-[acp] => 3-Oxostearoyl-[acp]. Hexadecanoyl-[acp] + Malonyl-[acyl-carrier protein] <=> 3-Oxostearoyl-[acp] + Acyl-carrier protein + CO2 (R07762, EC 2.3.1.41). Catalysed by 3-oxoacyl-[acyl-carrier-protein] synthase I: fabB.
3-Oxostearoyl-[acp] => (3R)-3-Hydroxyoctadecanoyl-[acyl-carrier protein]. 3-Oxostearoyl-[acp] + NADPH + H+ <=> (3R)-3-Hydroxyoctadecanoyl-[acyl-carrier protein] + NADP+ (R07763, EC 1.1.1.100). Catalysed by 3-oxoacyl-[acyl-carrier protein] reductase: fabG.
(3R)-3-Hydroxyoctadecanoyl-[acyl-carrier protein] => (2E)-Octadecenoyl-[acp]. (3R)-3-Hydroxyoctadecanoyl-[acyl-carrier protein] <=> (2E)-Octadecenoyl-[acp] + H2O (R07764, EC 2.3.1.-, 4.2.1.-). Catalysed by 3-hydroxyacyl-[acyl-carrier-protein] dehydratase: fabZ.

Name of this pathway: Fatty acid metabolism - Candidatus Blochmanniella camponoti
KEGG pathway bhb01212
Class: Pathway map

## Modules complete in this genome
Fatty acid biosynthesis, initiation (M00082)
Fatty acid biosynthesis, elongation (M00083)
